# Phenylalanine, tyrosine and tryptophan biosynthesis - Paenibacillus sp. SN-8-1
KEGG pathway pasn00400
Organism: Paenibacillus sp. SN-8-1 (Prokaryotes > Bacteria > Bacilli > Caryophanales)
Derived from the reference map by orthology, which does not show that the pathway is active here.
Only part of this genome's gene assignments is listed here.
Class: Metabolism > Amino acid metabolism

Reactions:
  2-Dehydro-3-deoxy-D-arabino-heptonate 7-phosphate => 3-Dehydroquinate. 2-Dehydro-3-deoxy-D-arabino-heptonate 7-phosphate <=> 3-Dehydroquinate + Orthophosphate (R03083, EC 4.2.3.4). Catalysed by 3-dehydroquinate synthase: aroB (ACRRNK_09245).
  Phenylpyruvate <=> L-Phenylalanine. L-Phenylalanine + 2-Oxoglutarate <=> Phenylpyruvate + L-Glutamate (R00694, EC 2.6.1.9). Catalysed by histidinol-phosphate aminotransferase: hisC (ACRRNK_09285).
  3-(4-Hydroxyphenyl)pyruvate <=> L-Tyrosine. L-Tyrosine + 2-Oxoglutarate <=> 3-(4-Hydroxyphenyl)pyruvate + L-Glutamate (R00734, EC 2.6.1.9). Catalysed by histidinol-phosphate aminotransferase: hisC.
